One subsystem of NT5005 (franciscozorrilla/melanie_screen_GEMs), a genome-scale metabolic model of an organism or community that the file does not name: 4 reactions.
The model file names no subsystems; reactions are grouped by the subsystem or pathway that their identifiers have in BiGG, VMH, KEGG or MetaCyc, so a group may be only a fragment of its pathway.

1. Adenosine 5'-phosphosulfate reductase;, EC 1.8.4.10
   Adenosine 5'-phosphosulfate + Reduced thioredoxin => AMP + 2 H+ + Sulfite + Oxidized thioredoxin  (cytosol)

2. Sulfite reductase (NADPH2), EC 1.8.1.2
   5 H+ + 3 NADPH + Sulfite => 3 H2O + Hydrogen sulfide + 3 NADP+  (cytosol)

3. FMNH2 dependent monooxygenase
   Reduced FMN + O2 + Taurine => Aminoacetaldehyde + FMN + H+ + H2O + Sulfite  (cytosol)

4. Aminoacetaldehyde oxidation
   Aminoacetaldehyde + H2O + NAD+ => Glycine + 2 H+ + NADH  (cytosol)

Subsystem: Sulfur metabolism